# De Novo Triacylglycerol Biosynthesis TG(a-25:0/19:0/12:0) (SMP0038968, PW039872)

Organism: Homo sapiens
Category: Metabolic

## Steps
1. NADH + Dihydroxyacetone phosphate + Hydrogen Ion => NAD + Glycerol 3-phosphate; catalysed by Glycerol-3-phosphate dehydrogenase [NAD(+)], cytoplasmic (GPD1)
2. Anteisopentacosanoyl-CoA + Glycerol 3-phosphate => Coenzyme A + LPA(a-25:0/0:0); catalysed by Glycerol-3-phosphate acyltransferase 1, mitochondrial (GPAM)
3. LPA(a-25:0/0:0) + Nonadecanoyl-CoA => Coenzyme A + PA(a-25:0/19:0); catalysed by 1-acyl-sn-glycerol-3-phosphate acyltransferase alpha (AGPAT1)
4. Water + PA(a-25:0/19:0) => DG(a-25:0/19:0/0:0) + Phosphate; catalysed by Phosphatidate phosphatase LPIN1 (LPIN1)
5. DG(a-25:0/19:0/0:0) + Lauroyl-CoA => Coenzyme A + TG(a-25:0/19:0/12:0); catalysed by Diacylglycerol O-acyltransferase 1 (DGAT1)

## Linked pathways
Glycolysis via Dihydroxyacetone phosphate

## Proteins
Glycerol-3-phosphate acyltransferase 1, mitochondrial (GPAM, Q9HCL2); Glycerol-3-phosphate dehydrogenase [NAD(+)], cytoplasmic (GPD1, P21695); 1-acyl-sn-glycerol-3-phosphate acyltransferase alpha (AGPAT1, Q99943); Diacylglycerol O-acyltransferase 1 (DGAT1, O75907); Phosphatidate phosphatase LPIN1 (LPIN1, Q14693)

## Metabolites
Anteisopentacosanoyl-CoA; Coenzyme A; DG(a-25:0/19:0/0:0); Dihydroxyacetone phosphate; Glycerol 3-phosphate; Hydrogen Ion; LPA(a-25:0/0:0); Lauroyl-CoA; NAD; NADH; Nonadecanoyl-CoA; PA(a-25:0/19:0); Phosphate; TG(a-25:0/19:0/12:0); Water

## Description
A triglyceride (TG, triacylglycerol, TAG, or triacylglyceride) is an ester derived from glycerol and three fatty acids. Triglycerides are the main constituents of body fat in humans and other animals, as well as vegetable fat. They are also present in the blood to enable the bidirectional transference of adipose fat and blood glucose from the liver, and are a major component of human skin oils. (Wikipedia) De novo biosynthesis of triglycerides is also known as the phosphatidic acid pathway, and it is mainly associated with the liver and adipose tissue. All membrane-localized enzymes are coloured dark green in the image. First, dihydroxyacetone phosphate (or glycerone phosphate) from glycolysis is used by the cytosolic enzyme glycerol-3-phosphate dehydrogenase [NAD(+)] to synthesize sn-glycerol 3-phosphate. Second, the mitochondrial outer membrane enzyme glycerol-3-phosphate acyltransferase esterifies an acyl-group to the sn-1 position of sn-glycerol 3-phosphate to form 1-acyl-sn-glycerol 3-phosphate (lysophosphatidic acid or LPA). The next three steps are localized to the endoplasmic reticulum membrane. The enzyme 1-acyl-sn-glycerol-3-phosphate acyltransferase converts LPA into phosphatidic acid (1,2-diacyl-sn-glycerol 3-phosphate) by esterifying an acyl-group to the sn-2 position of the glycerol backbone. Next, magnesium-dependent phosphatidate phosphatase catalyzes the conversion of phosphatidic acid into diacylglycerol. Last, the enzyme diacylglycerol O-acyltransferase synthesizes triacylglycerol from diacylglycerol and a fatty acyl-CoA.

## References
PMID 18238778, PMID 21873652, PMID 16214399, PMID 8944226, PMID 24549054, PMID 7772607, PMID 14702039, PMID 17974005